Faecalibacterium prausnitzii M21/2 (Venkateshwaran-32/microbiome_butyrate_production_research-): Plant polysaccharide degradation
Organism: Faecalibacterium prausnitzii M21/2
6 reactions and 1 gene.

- 29 H2O + Chicory inulin, 30 monosaccharide units (29 fru, 1 glc) on average -> 29 D-Fructose + D-glucose in the cytoplasm. Inulin degradation by beta-2->1-fructanase, no gene assigned.
- H2O + mannotriose (beta-1,4) <-> D-Galactose + Melibiose in the cytoplasm. Alpha-galactosidase (EC 3.2.1.22), encoded by g.1374.peg.444.
- H2O + Stachyose <-> D-Galactose + Raffinose in the cytoplasm. a-galactosidase (stachyose) (EC 3.2.1.22), encoded by g.1374.peg.444.
- H2O + Raffinose -> D-Galactose + Sucrose in the cytoplasm. Raffinose galactohydrolase (EC 3.2.1.22), encoded by g.1374.peg.444.
- H2O + Melibiose -> D-Galactose + D-glucose in the cytoplasm. a-galactosidase (melibiose) (EC 3.2.1.22), encoded by g.1374.peg.444.
- 390 H2O + H+ + pectins -> 390 D-Galacturonate + 195 methanol in the extracellular. Pectin degradation by extracellular endopolygalacturonase and pectinesterase, gut microbiota specific (EC 3.2.1.15), no gene assigned.